# RNA polymerase - Helicobacter pylori 83
KEGG pathway hpx03020
Organism: Helicobacter pylori 83 (Prokaryotes > Bacteria > Campylobacterota > Helicobacter)
The steps and any description are KEGG's general ones. This genome's genes are matched to them by orthology.
Class: Genetic Information Processing > Transcription

Genes
- rpoB (HMPREF0462_1209): DNA-directed RNA polymerase, beta subunit [K13797; EC 2.7.7.6]
- rpoA (HMPREF0462_1306): DNA-directed RNA polymerase, alpha subunit [K03040; EC 2.7.7.6]
- rpoZ (HMPREF0462_0631): DNA-directed RNA polymerase, omega subunit [K03060; EC 2.7.7.6]
